One subsystem of lane121s003979_bin.1.s (franciscozorrilla/soil_auxo), a genome-scale metabolic model of an organism or community that the file does not name: 6 reactions and 7 genes.
The model file names no subsystems; reactions are grouped by the subsystem or pathway that their identifiers have in BiGG, VMH, KEGG or MetaCyc, so a group may be only a fragment of its pathway.

reaction | equation | compartment | EC | gene rule | PMID
4 amino 5 hydroxymethyl 2 methylpyrimidine synthetase | 5-amino-1-(5-phospho-D-ribosyl)imidazole + H2O => 4-Amino-5-hydroxymethyl-2-methylpyrimidine + Glycolaldehyde + 0.5 O2 + Phosphate | cytosol | - | NODE_5_length_282610_cov_126_462452_13 | -
Biotin synthase | Dethiobiotin + 2 Sulfur => Biotin + Hydrogen sulfide | cytosol | 2.8.1.6 | NODE_1_length_1346747_cov_118_252067_738 | -
Heme B synthesis reaction | Fe2+ + Protoporphyrin => 2 H+ + Protoheme | cytosol | 4.99.1.1 | NODE_2_length_434209_cov_115_571879_393 | -
Uroporphyrinogen methyltransferase | 2 S-Adenosyl-L-methionine + Uroporphyrinogen III => 2 S-Adenosyl-L-homocysteine + 2 H+ + Dihydrosirohydrochlorin | cytosol | 2.1.1.107 | NODE_14_length_119398_cov_105_879208_44 or NODE_2_length_434209_cov_115_571879_30 | -
Sirohydrochlorin dehydrogenase  NAD | NAD+ + Dihydrosirohydrochlorin => H+ + NADH + Sirohydrochlorin | cytosol | 1.3.1.76 | NODE_2_length_434209_cov_115_571879_28 | -
Sirohydrochlorin ferrochetalase | Fe2+ + Sirohydrochlorin => 2 H+ + Siroheme | cytosol | 4.99.1.4 | NODE_2_length_434209_cov_115_571879_29 | -

Genes: NODE_5_length_282610_cov_126_462452_13, NODE_1_length_1346747_cov_118_252067_738, NODE_2_length_434209_cov_115_571879_393, NODE_2_length_434209_cov_115_571879_28, NODE_2_length_434209_cov_115_571879_29, NODE_14_length_119398_cov_105_879208_44, NODE_2_length_434209_cov_115_571879_30

Subsystem: Coenzymes and prosthetic groups